lane122s000601_bin.1.o (franciscozorrilla/soil_auxo): Fatty Acid Degradation
Organism: an organism or community that the file does not name
5 reactions and 5 genes.
The model file names no subsystems; reactions are grouped by the subsystem or pathway that their identifiers have in BiGG, VMH, KEGG or MetaCyc, so a group may be only a fragment of its pathway.

- Crotonoyl-CoA + H+ + NADH => Butanoyl-CoA + NAD+ in the cytosol. Acyl-CoA dehydrogenase (butanoyl-CoA) (EC 1.3.1.44, 1.3.1.9, 1.3.99.2), encoded by k141_25528_flag_1_multi_4_0000_len_2516_3 or k141_451777_flag_1_multi_3_0000_len_2371_1 or k141_472632_flag_1_multi_3_0000_len_2273_2.
- H+ + Trans-Hex-2-enoyl-CoA + NADH <=> Hexanoyl-CoA (n-C6:0CoA) + NAD+ in the cytosol. Acyl-CoA dehydrogenase (hexanoyl-CoA) (EC 1.3.1.44), encoded by k141_25528_flag_1_multi_4_0000_len_2516_3 or k141_451777_flag_1_multi_3_0000_len_2371_1.
- NAD+ + Octanoyl-CoA (n-C8:0CoA) <=> H+ + NADH + Trans-Oct-2-enoyl-CoA in the cytosol. Acyl-CoA dehydrogenase (octanoyl-CoA) (EC 1.3.99.3), encoded by k141_25528_flag_1_multi_4_0000_len_2516_3 or k141_451777_flag_1_multi_3_0000_len_2371_1.
- ATP + CoA + Tetradecanoate (n-C14:0) => AMP + Diphosphate + Tetradecanoyl-CoA (n-C14:0CoA) in the cytosol. Fatty acid  CoA ligase  tetradecanoate, encoded by k141_24740_flag_1_multi_3_0000_len_3634_4 or k141_303078_flag_1_multi_3_0000_len_4283_5.
- NAD+ + Tetradecanoyl-CoA (n-C14:0CoA) <=> H+ + NADH + Trans-Tetradec-2-enoyl-CoA in the cytosol. Acyl-CoA dehydrogenase (tetradecanoyl-CoA) (EC 1.3.99.3), encoded by k141_25528_flag_1_multi_4_0000_len_2516_3 or k141_451777_flag_1_multi_3_0000_len_2371_1.

Genes: k141_25528_flag_1_multi_4_0000_len_2516_3, k141_451777_flag_1_multi_3_0000_len_2371_1, k141_472632_flag_1_multi_3_0000_len_2273_2, k141_24740_flag_1_multi_3_0000_len_3634_4, k141_303078_flag_1_multi_3_0000_len_4283_5